NGalacModel (HelgeMonsson/MasterThesis): Lipopolysaccharide Biosynthesis / Recycling
Organism: Escherichia coli str. K-12 substr. MG1655
72 reactions and 59 genes.
The model file names no subsystems; reactions are grouped by the subsystem or pathway that their identifiers have in BiGG, VMH, KEGG or MetaCyc, so a group may be only a fragment of its pathway.

- 3-hydroxybenzoyl-CoA + H2O → 3-Hydroxybenzoate + CoA in the cytosol. 3-hydroxybenzoyl-CoA thioesterase, encoded by entH [b0597].
- Undecaprenyl-diphospho N-acetylglucosamine-N-acetylmannosaminuronate-N-acetamido-4,6-dideoxy-D-galactose [cytosol] → Undecaprenyl-diphospho N-acetylglucosamine-N-acetylmannosaminuronate-N-acetamido-4,6-dideoxy-D-galactose [periplasm]. Enterobacterial common antigen transferase (flippase, cytoplasm to periplasm), encoded by wzxE [b3792].
- 2 Undecaprenyl-diphospho N-acetylglucosamine-N-acetylmannosaminuronate-N-acetamido-4,6-dideoxy-D-galactose → (enterobacterial common antigen)x2 undecaprenyl-diphosphate + H+ + Undecaprenyl diphosphate in the periplasm. Enterobacterial common antigen polymerase (periplasm), encoded by wzzE [b3785] and wzyE [b3793].
- (enterobacterial common antigen)x2 undecaprenyl-diphosphate + Undecaprenyl-diphospho N-acetylglucosamine-N-acetylmannosaminuronate-N-acetamido-4,6-dideoxy-D-galactose → (enterobacterial common antigen)x3 undecaprenyl-diphosphate + H+ + Undecaprenyl diphosphate in the periplasm. Enterobacterial common antigen polymerase (periplasm), encoded by wzzE [b3785] and wzyE [b3793].
- (enterobacterial common antigen)x3 undecaprenyl-diphosphate + Undecaprenyl-diphospho N-acetylglucosamine-N-acetylmannosaminuronate-N-acetamido-4,6-dideoxy-D-galactose → (enterobacterial common antigen)x4 undecaprenyl-diphosphate + H+ + Undecaprenyl diphosphate in the periplasm. Enterobacterial common antigen polymerase (periplasm), encoded by wzzE [b3785] and wzyE [b3793].
- Core oligosaccharide lipid A + (enterobacterial common antigen)x4 undecaprenyl-diphosphate → (enterobacterial common antigen)x4 core oligosaccharide lipid A + H+ + Undecaprenyl diphosphate in the periplasm. Enterobacterial common antigen (x4) O-antigen ligase (periplasm), encoded by waaL [b3622].
- ATP [cytosol] + (enterobacterial common antigen)x4 core oligosaccharide lipid A [periplasm] + H2O [cytosol] → ADP [cytosol] + (enterobacterial common antigen)x4 core oligosaccharide lipid A [extracellular space] + H+ [cytosol] + Phosphate [cytosol]. Enterobacterial common antigen (x4) core oligosaccharide lipid A transport via ABC system (periplasm to extracellular), encoded by lptG [b4262] and lptF [b4261] and lptC [b3199] and lptB [b3201] and lptA [b3200] and lptD [b0054] and lptE [b0641].
- Core oligosaccharide lipid A + Undecaprenyl diphosphate → Core oligosaccharide lipid A diphosphate + Undecaprenyl phosphate in the periplasm. Lipid A core kinase (periplasm), encoded by lpxT [b2174].
- ATP [cytosol] + Core oligosaccharide lipid A diphosphate [periplasm] + H2O [cytosol] → ADP [cytosol] + Core oligosaccharide lipid A diphosphate [extracellular space] + H+ [cytosol] + Phosphate [cytosol]. Core oligosaccharide lipid A diphosphate transport via ABC system (periplasm to extracellular), encoded by lptG [b4262] and lptF [b4261] and lptC [b3199] and lptB [b3201] and lptA [b3200] and lptD [b0054] and lptE [b0641].
- Undecaprenyl phosphate [periplasm] → Undecaprenyl phosphate [cytosol]. Undecaprenyl phosphate transport (cytoplasm to periplasm), no gene assigned.
- Undecaprenyl phosphate + Uridine 5''-diphospho-{beta}-4-deoxy-4-formamido-L-arabinose → Undecaprenyl phosphate-4-amino-4-formyl-L-arabinose + UDP in the cytosol. Undecaprenyl phosphate-L-Ara4FN transferase, encoded by arnC [b2254].
- H2O + Undecaprenyl phosphate-4-amino-4-formyl-L-arabinose → Formate + Undecaprenyl phosphate-4-amino-4-deoxy-L-arabinose in the cytosol. Undecaprenyl phosphate-L-Ara4FN formylase, encoded by arnD [b2256].
- Undecaprenyl phosphate-4-amino-4-deoxy-L-arabinose [cytosol] → Undecaprenyl phosphate-4-amino-4-deoxy-L-arabinose [periplasm]. Transport (cytoplasm to periplasm), encoded by arnF [b2258] and arnE [b4544].
- Core oligosaccharide lipid A + Undecaprenyl phosphate-4-amino-4-deoxy-L-arabinose → 4-Amino-4-deoxy-L-arabinose modified core oligosaccharide lipid A + Undecaprenyl phosphate in the periplasm. 4-amino-4-deoxy-L-arabinotransferase (LPS lipid A modification, periplasmic face of membrane)), encoded by arnT [b2257].
- 4-Amino-4-deoxy-L-arabinose modified core oligosaccharide lipid A [periplasm] + ATP [cytosol] + H2O [cytosol] → 4-Amino-4-deoxy-L-arabinose modified core oligosaccharide lipid A [extracellular space] + ADP [cytosol] + H+ [cytosol] + Phosphate [cytosol]. Arabinose modified core oligosaccharide lipid A transport via ABC system (periplasm to extracellular), encoded by lptG [b4262] and lptF [b4261] and lptC [b3199] and lptB [b3201] and lptA [b3200] and lptD [b0054] and lptE [b0641].
- ATP [cytosol] + H2O [cytosol] + KDO(2)-lipid IV(A) [periplasm] → ADP [cytosol] + H+ [cytosol] + KDO(2)-lipid IV(A) [extracellular space] + Phosphate [cytosol]. KDO(2)-lipid IV A transport via ABC system (periplasm to extracellular), encoded by lptG [b4262] and lptF [b4261] and lptC [b3199] and lptB [b3201] and lptA [b3200] and lptD [b0054] and lptE [b0641].
- D-Arabinose 5-phosphate + H2O + Phosphoenolpyruvate → 3-Deoxy-D-manno-octulosonate 8-phosphate + Phosphate in the cytosol. 3-deoxy -D-manno-octulosonic -acid 8-phosphate synthase (EC 2.5.1.55), encoded by kdsA [b1215].
- H2O + 3-Deoxy-D-manno-octulosonate 8-phosphate → 3-Deoxy-D-manno-2-octulosonate + Phosphate in the cytosol. 3-deoxy-manno-octulosonate-8-phosphatase (EC 3.1.3.45), encoded by kdsC [b3198].
- CTP + 3-Deoxy-D-manno-2-octulosonate → CMP-3-deoxy-D-manno-octulosonate + Diphosphate in the cytosol. 3-deoxy-manno-octulosonate cytidylyltransferase (EC 2.7.7.38), encoded by kdsB [b0918].
- CMP-3-deoxy-D-manno-octulosonate + 2,3,2'3'-Tetrakis(beta-hydroxymyristoyl)-D-glucosaminyl-1,6-beta-D-glucosamine 1,4'-bisphosphate → CMP + H+ + KDO-lipid IV(A) in the cytosol. 3-deoxy-D-manno-octulosonic acid transferase (EC 2.4.99.12), encoded by waaA [b3633].
- CMP-3-deoxy-D-manno-octulosonate + KDO-lipid IV(A) → CMP + H+ + KDO(2)-lipid IV(A) in the cytosol. 3-deoxy-D-manno-octulosonic acid transferase (EC 2.4.99.13), encoded by waaA [b3633].
- Dodecanoyl-ACP (n-C12:0ACP) + KDO(2)-lipid IV(A) → Acyl carrier protein + KDO(2)-lipid IV(A) with laurate in the cytosol. Endotoxin Synthesis (lauroyl transferase) (EC 2.3.1.241), encoded by lpxL [b1054].
- (R)-3-Hydroxytetradecanoyl-[acyl-carrier protein] + UDP-N-acetyl-D-glucosamine ⇌ Acyl carrier protein + UDP-3-O-(3-hydroxytetradecanoyl)-N-acetylglucosamine in the cytosol. UDP-N-acetylglucosamine acyltransferase (EC 2.3.1.129), encoded by acpP [b1094] and lpxA [b0181].
- H2O + UDP-3-O-(3-hydroxytetradecanoyl)-N-acetylglucosamine → Acetate + UDP-3-O-(3-hydroxytetradecanoyl)-D-glucosamine in the cytosol. UDP-3-O-acetylglucosamine deacetylase (EC 3.5.1.108), encoded by lpxC [b0096].
- (R)-3-Hydroxytetradecanoyl-[acyl-carrier protein] + UDP-3-O-(3-hydroxytetradecanoyl)-D-glucosamine → Acyl carrier protein + H+ + UDP-2,3-bis(3-hydroxytetradecanoyl)glucosamine in the cytosol. UDP-3-O-(3-hydroxymyristoyl)glucosamine acyltransferase (EC 2.3.1.191), encoded by lpxD [b0179].
- 2,3-Bis(3-hydroxytetradecanoyl)-beta-D-glucosaminyl 1-phosphate + UDP-2,3-bis(3-hydroxytetradecanoyl)glucosamine → H+ + Lipid A Disaccharide + UDP in the cytosol. Lipid A disaccaride synthase (EC 2.4.1.182), encoded by lpxB [b0182].
- ATP + Lipid A Disaccharide → ADP + H+ + 2,3,2'3'-Tetrakis(beta-hydroxymyristoyl)-D-glucosaminyl-1,6-beta-D-glucosamine 1,4'-bisphosphate in the cytosol. Tetraacyldisaccharide 4'kinase (EC 2.7.1.130), encoded by lpxK [b0915].
- H2O + UDP-2,3-bis(3-hydroxytetradecanoyl)glucosamine → 2 H+ + 2,3-Bis(3-hydroxytetradecanoyl)-beta-D-glucosaminyl 1-phosphate + UMP in the cytosol. UDP-sugar hydrolase (EC 3.6.1.54), encoded by lpxH [b0524].
- KDO(2)-lipid IV(A) with laurate + Myristoyl-ACP (n-C14:0ACP) → Acyl carrier protein + KDO(2)-lipid (A) in the cytosol. Endotoxin Synthesis (myristoyl transferase) (EC 2.3.1.243), encoded by lpxM [b1855].
- ADP-L-glycero-D-manno-heptose + KDO(2)-lipid (A) → ADP + H+ + Heptosyl-kdo2-lipidA in the cytosol. Heptosyltransferase I (LPS core synthesis) (EC 2.4), encoded by waaC [b3621].
- ADP-L-glycero-D-manno-heptose + Heptosyl-kdo2-lipidA → ADP + H+ + Heptosyl-heptosyl-kdo2-lipidA in the cytosol. Heptosyltransferase II (LPS core synthesis) (EC 2), encoded by waaF [b3620].
- ATP + Heptosyl-heptosyl-kdo2-lipidA → ADP + H+ + Phospho-heptosyl-heptosyl-kdo2-lipidA in the cytosol. LPS heptose kinase I (LPS core synthesis), encoded by waaP [b3630].
- ADP-L-glycero-D-manno-heptose + Phospho-heptosyl-heptosyl-kdo2-lipidA → ADP + H+ + Heptosyl-phospho-heptosyl-heptosyl-kdo2-lipidA in the cytosol. Heptosyltransferase III (LPS core synthesis), encoded by waaQ [b3632].
- ATP + Heptosyl-phospho-heptosyl-heptosyl-kdo2-lipidA → ADP + H+ + Phospho-heptosyl-phospho-heptosyl-heptosyl-kdo2-lipidA in the cytosol. LPS heptose kinase II (LPS core synthesis), encoded by waaY [b3625].
- CMP-3-deoxy-D-manno-octulosonate + Phospho-heptosyl-phospho-heptosyl-heptosyl-kdo2-lipidA → CMP + H+ + Kdo-phospho-heptosyl-phospho-heptosyl-heptosyl-kdo2-lipidA in the cytosol. 3-deoxy-D-manno-octulosonic acid transferase III (LPS core biosynthesis), encoded by waaZ [b3624].
- DTDP-L-rhamnose + Kdo-phospho-heptosyl-phospho-heptosyl-heptosyl-kdo2-lipidA → DTDP + H+ + Inner core oligosaccharide lipid A (E coli) in the cytosol. Rhamnosyltransferase I (LPS core biosynthesis), encoded by waaS [b3629].
- Inner core oligosaccharide lipid A (E coli) + UDPglucose → Glucosyl-inner core oligosaccharide lipid A + H+ + UDP in the cytosol. Glucosyltransferase I (LPS core synthesis), encoded by waaG [b3631].
- Glucosyl-inner core oligosaccharide lipid A + UDPglucose → Galactosyl-glucosyl-inner core oligosaccharide lipid A + H+ + UDP in the cytosol. Galactosyltransferase I (LPS core synthesis), encoded by waaB [b3628].
- Galactosyl-glucosyl-inner core oligosaccharide lipid A + UDPglucose → Glucosyl-galactosyl-glucosyl-inner core oligosaccharide lipid A + H+ + UDP in the cytosol. Glucosyltransferase II (LPS core synthesis), encoded by waaO [b3627].
- Glucosyl-galactosyl-glucosyl-inner core oligosaccharide lipid A + UDPglucose → Glucosyl-glucosyl-galactosyl-glucosyl-inner core oligosaccharide lipid A + H+ + UDP in the cytosol. Glucosyltransferase III (LPS core synthesis), encoded by waaJ [b3626].
- ADP-L-glycero-D-manno-heptose + Glucosyl-glucosyl-galactosyl-glucosyl-inner core oligosaccharide lipid A → ADP + Core oligosaccharide lipid A + H+ in the cytosol. Heptosyltransferase IV (LPS core synthesis) (EC 2.4.1.56), encoded by waaU [b3623].
- ATP [cytosol] + Core oligosaccharide lipid A [cytosol] + H2O [cytosol] → ADP [cytosol] + Core oligosaccharide lipid A [periplasm] + H+ [cytosol] + Phosphate [cytosol]. Core oligosaccharide lipid A transport via ABC system (periplasm), encoded by msbA [b0914].
- ATP [cytosol] + Core oligosaccharide lipid A [periplasm] + H2O [cytosol] → ADP [cytosol] + Core oligosaccharide lipid A [extracellular space] + H+ [cytosol] + Phosphate [cytosol]. Core oligosaccharide lipid A transport via ABC system (periplasm to extracellular), encoded by lptE [b0641] and lptA [b3200] and lptG [b4262] and lptB [b3201] and lptC [b3199] and lptD [b0054] and lptF [b4261].
- Core oligosaccharide lipid A + H+ + Hexadecanoate (n-C16:0) → H2O + Hepta-acylated core oligosaccharide lipid A (E. coli) in the extracellular space. Core oligosaccharide lipid A:hexadecanoate transferase (n-C16:0) (extracellular membrane), encoded by pagP [b0622].
- Core oligosaccharide lipid A + (O16 antigen)x4 undecaprenyl diphosphate → H+ + (O16 antigen)x4 core oligosaccharide lipid A + Undecaprenyl diphosphate in the periplasm. O16 anitgen (x4) ligase (periplasm), encoded by waaL [b3622].
- ATP [cytosol] + H2O [cytosol] + (O16 antigen)x4 core oligosaccharide lipid A [periplasm] → ADP [cytosol] + H+ [cytosol] + (O16 antigen)x4 core oligosaccharide lipid A [extracellular space] + Phosphate [cytosol]. O16 antigen (x4) core oligosaccharide lipid A transport via ABC system (periplasm to extracellular), encoded by lptG [b4262] and lptF [b4261] and lptC [b3199] and lptB [b3201] and lptA [b3200] and lptD [b0054] and lptE [b0641].
- ATP [cytosol] + H2O [cytosol] + KDO(2)-lipid (A) [cytosol] → ADP [cytosol] + H+ [cytosol] + KDO(2)-lipid (A) [periplasm] + Phosphate [cytosol]. Lipid A transport via ABC system (periplasm), encoded by msbA [b0914].
- ATP [cytosol] + H2O [cytosol] + KDO(2)-lipid (A) [periplasm] → ADP [cytosol] + H+ [cytosol] + KDO(2)-lipid (A) [extracellular space] + Phosphate [cytosol]. Lipid A transport via ABC system (periplasm to extracellular), encoded by lptG [b4262] and lptF [b4261] and lptC [b3199] and lptB [b3201] and lptA [b3200] and lptD [b0054] and lptE [b0641].
- H+ + Hexadecanoate (n-C16:0) + KDO(2)-lipid (A) → H2O + Hepta-acylated KDO(2)-lipid (A) in the extracellular space. Lipid A:hexadecanoate transferase (n-C16:0) (extracellular membrane), encoded by pagP [b0622].
- KDO(2)-lipid (A) + Phosphatidylethanolamine (dihexadec-9enoyl, n-C16:1) → 1,2-Diacyl-sn-glycerol (dihexadec-9-enoyl, n-C16:1) + Phosphoethanolamine KDO(2)-lipid (A) in the periplasm. Phosphoethanolamine transferase (c-C16:1), encoded by eptB [b3546].
- ATP [cytosol] + Phosphoethanolamine KDO(2)-lipid (A) [periplasm] + H2O [cytosol] → ADP [cytosol] + Phosphoethanolamine KDO(2)-lipid (A) [extracellular space] + H+ [cytosol] + Phosphate [cytosol]. Phosphoethanolamine lipid A transport via ABC system (periplasm to extracellular), encoded by lptG [b4262] and lptF [b4261] and lptC [b3199] and lptB [b3201] and lptA [b3200] and lptD [b0054] and lptE [b0641].
- KDO(2)-lipid (A) + Phosphatidylethanolamine (dioctadec-11-enoyl, n-C18:1) → 1,2-Diacyl-sn-glycerol (dioctadec-11-enoyl, n-C18:1) + Phosphoethanolamine KDO(2)-lipid (A) in the periplasm. Phosphoethanolamine transferase (c-C16:1), encoded by eptB [b3546].
- Cis-hexadec-9-enoyl-[acyl-carrier protein] (n-C16:1) + KDO(2)-lipid IV(A) → Acyl carrier protein + KDO(2)-lipid IV(A) with palmitoleoyl in the cytosol. Endotoxin Synthesis (palmitoleoyl ACP), encoded by lpxP [b2378].
- KDO(2)-lipid IV(A) with palmitoleoyl + Myristoyl-ACP (n-C14:0ACP) → Acyl carrier protein + Cold adapted KDO(2)-lipid (A) in the cytosol. Endotoxin Synthesis (myristoyl transferase), encoded by lpxM [b1855].
- ATP [cytosol] + H2O [cytosol] + Cold adapted KDO(2)-lipid (A) [cytosol] → ADP [cytosol] + H+ [cytosol] + Cold adapted KDO(2)-lipid (A) [periplasm] + Phosphate [cytosol]. Lipid (cold) A transport via ABC system (periplasm), encoded by msbA [b0914].
- ATP [cytosol] + H2O [cytosol] + Cold adapted KDO(2)-lipid (A) [periplasm] → ADP [cytosol] + H+ [cytosol] + Cold adapted KDO(2)-lipid (A) [extracellular space] + Phosphate [cytosol]. Cold lipid A transport via ABC system (periplasm to extracellular), encoded by lptG [b4262] and lptF [b4261] and lptC [b3199] and lptB [b3201] and lptA [b3200] and lptD [b0054] and lptE [b0641].
- Acetyl-CoA + Rhamanosyl-N-acetylglucosamyl-undecaprenyl diphosphate → O-acetyl-rhamanosyl-N-acetylglucosamyl-undecaprenyl diphosphate + CoA in the cytosol. Rhamanosyl-N-acetylglucosamyl-undecaprenyl diphosphate O-acetyltransferase (LPS O16 antigen biosynthesis), encoded by wbbJ [b2033].
- O-acetyl-rhamanosyl-N-acetylglucosamyl-undecaprenyl diphosphate + UDPglucose → Glucosyl-O-acetyl-rhamanosyl-N-acetylglucosamyl-undecaprenyl diphosphate + H+ + UDP in the cytosol. Glucosyltransferase I (LPS O16 antigen biosynthesis), encoded by wbbK [b2032].
- Glucosyl-O-acetyl-rhamanosyl-N-acetylglucosamyl-undecaprenyl diphosphate + UDP-D-galacto-1,4-furanose → Galactofuranosyl-glucosyl-O-acetyl-rhamanosyl-N-acetylglucosamyl-undecaprenyl diphosphate + H+ + UDP in the cytosol. Galactofuranosyltransferase (LPS O16 antigen biosynthesis), encoded by wbbI [b2034].
- Galactofuranosyl-glucosyl-O-acetyl-rhamanosyl-N-acetylglucosamyl-undecaprenyl diphosphate + UDPglucose → H+ + O16 antigen undecaprenyl diphosphate + UDP in the cytosol. Glucosyltransferase II (LPS O16 antigen biosynthesis), no gene assigned.
- O16 antigen undecaprenyl diphosphate [cytosol] → O16 antigen undecaprenyl diphosphate [periplasm]. O16 antigen (flippase, cytoplasm to periplasm), encoded by rfbX [b2037].
- 2 O16 antigen undecaprenyl diphosphate → H+ + (O16 antigen)x2 undecaprenyl diphosphate + Undecaprenyl diphosphate in the periplasm. O16 antigen polymerase (periplasm), encoded by wzzB [b2027] and wbbH [b2035].
- (O16 antigen)x2 undecaprenyl diphosphate + O16 antigen undecaprenyl diphosphate → H+ + (O16 antigen)x3 undecaprenyl diphosphate + Undecaprenyl diphosphate in the periplasm. O16 antigen polymerase (periplasm), encoded by wzzB [b2027] and wbbH [b2035].
- (O16 antigen)x3 undecaprenyl diphosphate + O16 antigen undecaprenyl diphosphate → H+ + (O16 antigen)x4 undecaprenyl diphosphate + Undecaprenyl diphosphate in the periplasm. O16 antigen polymerase (periplasm), encoded by wzzB [b2027] and wbbH [b2035].
- Sedoheptulose 7-phosphate → D-Glycero-D-manno-heptose 7-phosphate in the cytosol. Sedoheptulose 7-phosphate isomerase (EC 5.3.1.28), encoded by gmhA [b0222].
- ATP + D-Glycero-D-manno-heptose 7-phosphate → ADP + D-Glycero-D-manno-heptose 1,7-bisphosphate + H+ in the cytosol. D-glycero-D-manno-heptose 7-phosphate kinase, encoded by hldE [b3052].
- D-Glycero-D-manno-heptose 1,7-bisphosphate + H2O → D-Glycero-D-manno-heptose 1-phosphate + Phosphate in the cytosol. D-glycero-D-manno-heptose 1,7-bisphosphate phosphatase, encoded by gmhB [b0200].
- ATP + D-Glycero-D-manno-heptose 1-phosphate + H+ → ADP-D-glycero-D-manno-heptose + Diphosphate in the cytosol. D-glycero-D-manno-hepose 1-phosphate adenyltransferase (EC 2.7.7.70), encoded by hldE [b3052].
- ADP-D-glycero-D-manno-heptose → ADP-L-glycero-D-manno-heptose in the cytosol. ADP-D-glycero-D-manno-heptose epimerase (EC 5.1.3.20), encoded by rfaD [b3619].
- NAD+ + UDP-D-glucuronate → CO2 + NADH + UDP-4-keto-pyranose in the cytosol. UDP-glucuronate C-4'' decarboxylase (EC 1.1.1.305), encoded by arnA [b2255].
- L-Glutamate + UDP-4-keto-pyranose ⇌ 2-Oxoglutarate + Uridine 5''-diphospho-{beta}-4-deoxy-4-amino-L-arabinose in the cytosol. UDP-4''-ketopentose:UDP-4-amino-4-deoxy-L-arabinose aminotransferase (EC 2.6.1.87), encoded by arnB [b2253].
- 10-Formyltetrahydrofolate + Uridine 5''-diphospho-{beta}-4-deoxy-4-amino-L-arabinose → H+ + 5,6,7,8-Tetrahydrofolate + Uridine 5''-diphospho-{beta}-4-deoxy-4-formamido-L-arabinose in the cytosol. UDP-L-Ara4N formyltransferase (EC 2.1.2.13), encoded by arnA [b2255].

Genes: entH, lptG, lptF, lptC, lptB, lptA, lptD, lptE, rfaD, lpxT, msbA, waaL, wzzE, wzyE, wzxE, lpxL, lpxM, lpxP, waaB, waaG, waaO, waaJ, hldE, gmhB, waaP, waaY, waaC, waaF, waaQ, waaU, kdsB, kdsC, kdsA, arnT, pagP, lpxB, waaA, waaZ, wzzB, wbbH, wbbJ, rfbX, wbbI, wbbK, eptB, waaS, gmhA, lpxK, lpxD, acpP, lpxA, arnA, arnB, lpxC, arnF, arnE, arnD, arnC, lpxH